AGORA2 Streptococcus agalactiae GB00020: Beta-alanine metabolism
Organism: Streptococcus agalactiae GB00020
7 reactions and 11 genes.

reaction | equation | compartment | EC | gene rule | PMID
Aminobutyraldehyde Dehydrogenase | 4-Aminobutanal + H2O + NAD+ → 4-Aminobutanoate + 2 H+ + NADH | cytosol | 1.2.1.-, 1.2.1.19, 1.2.1.3 | WP_000323650.1 or (SAG0305_RS111565 or WP_000542448.1) | -
4-Aminobutyraldehyde:nad[c]+ oxidoreductase | 4-Aminobutanal + H2O + NADP+ ⇌ 4-Aminobutanoate + 2 H+ + NADPH | cytosol | 1.2.1.3 | WP_000323650.1 | -
beta-Alanyl-CoA cmmonia-lyase | beta-Alanyl-CoA ⇌ H+ + Ammonium + acryloyl-CoA(4-) | cytosol | - | SAG0305_RS113345 or WP_000164582.1 | -
beta-Alanyl-N(pai)-methyl-L-histidine hydrolase | Anserine + H2O ⇌ 3-Methylhistidine + beta-alanine | cytosol | - | SAG0305_RS114970 | -
N-(D-1-carboxyethyl)-beta-alanine:NAD+ oxidoreductase(beta-alanine-forming) | beta-Alanopine + H2O + NAD+ ⇌ beta-alanine + H+ + NADH + Pyruvate | cytosol | - | QOR44_RS06445 or WP_000358401.1 or SAG0305_RS117230 | -
N-Acetyl-beta-alanine amidohydrolase | H2O + N-Acetyl-beta-alanine ⇌ Acetate + beta-alanine | cytosol | - | SAG0305_RS112800 or nagA | -
Beta-Aminopropion Aldehyde:NAD+ Oxidoreductase | beta-Aminopropion aldehyde + H2O + NAD+ → beta-alanine + 2 H+ + NADH | cytosol | - | WP_000323650.1 | -